A KEGG organism pathway
Organism: Shewanella chilikensis (Prokaryotes > Bacteria > other Gammaproteobacteria > Shewanella) (part 6 of 8)
Projected from a reference pathway through KEGG orthologs, so not all of it need apply to this organism.

[Further reactions]
1D-myo-Inositol 3-phosphate <=> myo-Inositol. 1D-myo-Inositol 3-phosphate + H2O <=> myo-Inositol + Orthophosphate (R01187, EC 3.1.3.25). Catalysed by myo-inositol-1(or 4)-monophosphatase: suhB (GII14_14510).
(S)-Malate <=> Pyruvate + CO2. (S)-Malate + NADP+ <=> Pyruvate + CO2 + NADPH + H+ (R00216, EC 1.1.1.40). Catalysed by malate dehydrogenase (oxaloacetate-decarboxylating)(NADP+): GII14_19400.
sn-Glycerol 3-phosphate <=> 1-Acyl-sn-glycerol 3-phosphate. sn-Glycerol 3-phosphate + Acyl-CoA <=> 1-Acyl-sn-glycerol 3-phosphate + CoA (R00851, EC 2.3.1.15). Catalysed by glycerol-3-phosphate O-acyltransferase: plsB (GII14_21120).
1-Acyl-sn-glycerol 3-phosphate <=> Phosphatidate. Phosphatidate + CoA <=> 1-Acyl-sn-glycerol 3-phosphate + Acyl-CoA (R02241, EC 2.3.1.51). Catalysed by 1-acyl-sn-glycerol-3-phosphate acyltransferase: GII14_03180.
(S)-1-Pyrroline-5-carboxylate <=> L-Proline. L-Proline + NAD+ <=> (S)-1-Pyrroline-5-carboxylate + NADH + H+ (R01248, EC 1.5.1.2). Catalysed by pyrroline-5-carboxylate reductase: GII14_16075.
3-(Methylthio)propanoyl-CoA <=> 3-(Methylthio)acryloyl-CoA. 3-(Methylthio)propanoyl-CoA + Acceptor <=> 3-(Methylthio)acryloyl-CoA + Reduced acceptor (R11130, EC 1.3.99.41). Catalysed by 3-(methylsulfanyl)propanoyl-CoA dehydrogenase: GII14_09835, GII14_11000.
Prephenate <=> 3-(4-Hydroxyphenyl)pyruvate. Prephenate + NAD+ <=> 3-(4-Hydroxyphenyl)pyruvate + CO2 + NADH + H+ (R01728, EC 1.3.1.12). Catalysed by chorismate mutase / prephenate dehydrogenase: tyrA.
alpha-D-Glucose 6-phosphate <=> D-Glucose 1-phosphate. D-Glucose 1-phosphate <=> alpha-D-Glucose 6-phosphate (R00959, EC 5.4.2.2). Catalysed by phosphoglucomutase: GII14_11825.
L-Arogenate <=> L-Phenylalanine. L-Arogenate <=> L-Phenylalanine + H2O + CO2 (R00691, EC 4.2.1.51). Catalysed by chorismate mutase / prephenate dehydratase: GII14_06780.
N-Acetyl-D-glucosamine <=> N-Acetyl-D-glucosamine 6-phosphate. ATP + N-Acetyl-D-glucosamine <=> ADP + N-Acetyl-D-glucosamine 6-phosphate (R01201, EC 2.7.1.59). Catalysed by N-acetylglucosamine kinase: GII14_13785.
L-Ornithine <=> Putrescine. L-Ornithine <=> Putrescine + CO2 (R00670, EC 4.1.1.17). Catalysed by ornithine decarboxylase: speF (GII14_01465), GII14_01740.
Thiosulfate <=> Tetrathionate. 2 Thiosulfate + 2 Ferricytochrome c <=> Tetrathionate + 2 Ferrocytochrome c (R00029, EC 1.8.2.2). Catalysed by thiosulfate dehydrogenase: GII14_02340.
Hexadecanoic acid <=> Palmitoyl-CoA. ATP + Hexadecanoic acid + CoA <=> AMP + Palmitoyl-CoA + Diphosphate (R01280, EC 6.2.1.3). Catalysed by long-chain-fatty-acid---CoA ligase: GII14_04600, fadD (GII14_12025), GII14_17185, GII14_20325, GII14_21640.
D-Ribose 5-phosphate <=> 5-Phospho-alpha-D-ribose 1-diphosphate. ATP + D-Ribose 5-phosphate <=> AMP + 5-Phospho-alpha-D-ribose 1-diphosphate (R01049, EC 2.7.6.1). Catalysed by ribose-phosphate pyrophosphokinase: prs (GII14_01845), prs (GII14_16455).
2-Oxoadipate <=> Glutaryl-CoA. 2-Oxoadipate + CoA + NAD+ <=> Glutaryl-CoA + CO2 + NADH + H+ (R01933, EC 1.2.1.-). Catalysed by dihydrolipoyl dehydrogenase: lpdA; 2-oxoglutarate dehydrogenase E2 component (dihydrolipoamide succinyltransferase): odhB.
Cadaverine <=> N-Hydroxycadaverine. Cadaverine + FADH2 + Oxygen <=> N-Hydroxycadaverine + FAD + H2O (R13598, EC 1.14.13.-). Catalysed by putrescine/cadaverine/1,3-diaminopropane N-hydroxylase: GII14_09130.
Malonyl-[acyl-carrier protein] + Hexadecanoyl-[acp] <=> 3-Oxostearoyl-[acp]. Hexadecanoyl-[acp] + Malonyl-[acyl-carrier protein] <=> 3-Oxostearoyl-[acp] + Acyl-carrier protein + CO2 (R07762, EC 2.3.1.179, 2.3.1.41). Catalysed by 3-oxoacyl-[acyl-carrier-protein] synthase I: fabB, GII14_20440; 3-oxoacyl-[acyl-carrier-protein] synthase II: fabF, GII14_20455.
3-Oxostearoyl-[acp] <=> (3R)-3-Hydroxyoctadecanoyl-[acyl-carrier protein]. 3-Oxostearoyl-[acp] + NADPH + H+ <=> (3R)-3-Hydroxyoctadecanoyl-[acyl-carrier protein] + NADP+ (R07763, EC 1.1.1.100). Catalysed by 3-oxoacyl-[acyl-carrier protein] reductase: GII14_09055, fabG.
(3R)-3-Hydroxyoctadecanoyl-[acyl-carrier protein] <=> (2E)-Octadecenoyl-[acp]. (3R)-3-Hydroxyoctadecanoyl-[acyl-carrier protein] <=> (2E)-Octadecenoyl-[acp] + H2O (R07764, EC 2.3.1.-, 4.2.1.-). Catalysed by 3-hydroxyacyl-[acyl-carrier-protein] dehydratase: fabZ.
Retinol <=> Retinal. Retinol + NAD+ <=> Retinal + NADH + H+ (R02124, EC 1.1.1.1). Catalysed by S-(hydroxymethyl)glutathione dehydrogenase / alcohol dehydrogenase: GII14_09575.
CoA <=> Acyl-carrier protein. CoA + Apo-[acyl-carrier protein] <=> Adenosine 3',5'-bisphosphate + Acyl-carrier protein (R01625, EC 2.7.8.7, 2.7.8.-). Catalysed by holo-[acyl-carrier protein] synthase: GII14_06660; 4'-phosphopantetheinyl transferase: GII14_06705.
Acyl-carrier protein <=> Pantetheine 4'-phosphate. Acyl-carrier protein + H2O <=> Pantetheine 4'-phosphate + Apo-[acyl-carrier protein] (R01623, EC 3.1.4.14). Catalysed by acyl carrier protein phosphodiesterase: GII14_14610.
Pantetheine 4'-phosphate <=> Dephospho-CoA. Dephospho-CoA + H2O <=> Pantetheine 4'-phosphate + AMP (R03036, EC 3.6.1.9). Catalysed by nucleoside triphosphate diphosphatase: mazG (GII14_15185).
Acetoacetyl-CoA <=> Acetoacetate. Succinyl-CoA + Acetoacetate <=> Succinate + Acetoacetyl-CoA (R00410, EC 2.8.3.5). Catalysed by 3-oxoacid CoA-transferase subunit A: GII14_09695, GII14_15095; 3-oxoacid CoA-transferase subunit B: GII14_09700, GII14_15100.
(S)-3-Hydroxybutanoyl-CoA <=> (R)-3-Hydroxybutanoyl-CoA (R03276, EC 5.1.2.3). Catalysed by 3-hydroxyacyl-CoA dehydrogenase / enoyl-CoA hydratase / 3-hydroxybutyryl-CoA epimerase: fadJ; 3-hydroxyacyl-CoA dehydrogenase / enoyl-CoA hydratase / 3-hydroxybutyryl-CoA epimerase / enoyl-CoA isomerase: fadB.
Crotonoyl-CoA <=> Butanoyl-CoA. Butanoyl-CoA + NAD+ <=> Crotonoyl-CoA + NADH + H+ (R01171, EC 1.3.1.44). Catalysed by enoyl-[acyl-carrier protein] reductase / trans-2-enoyl-CoA reductase (NAD+): fabV.
3-Oxopropanoate <=> beta-Alanine. L-Alanine + 3-Oxopropanoate <=> Pyruvate + beta-Alanine (R00907, EC 2.6.1.18). Catalysed by beta-alanine--pyruvate transaminase: GII14_16585.
3-Oxopropanoate <=> beta-Alanine. beta-Alanine + 2-Oxoglutarate <=> 3-Oxopropanoate + L-Glutamate (R00908, EC 2.6.1.19). Catalysed by 4-aminobutyrate aminotransferase / (S)-3-amino-2-methylpropionate transaminase / 5-aminovalerate transaminase: gabT.
Propanoyl-CoA <=> Propanoyl phosphate. Propanoyl-CoA + Orthophosphate <=> Propanoyl phosphate + CoA (R00921, EC 2.3.1.8). Catalysed by phosphate acetyltransferase: GII14_13645.
Propanoyl-CoA <=> 2-Methylacetoacetyl-CoA. Propanoyl-CoA + Acetyl-CoA <=> CoA + 2-Methylacetoacetyl-CoA (R00927, EC 2.3.1.16). Catalysed by acetyl-CoA acyltransferase: fadA, fadI.
Propanoyl-CoA <=> Enzyme N6-(S-propyldihydrolipoyl)lysine. Propanoyl-CoA + Enzyme N6-(dihydrolipoyl)lysine <=> CoA + Enzyme N6-(S-propyldihydrolipoyl)lysine (R10998, EC 2.3.1.168). Catalysed by 2-oxoisovalerate dehydrogenase E2 component (dihydrolipoyl transacylase): GII14_11800.
2,5-Dichloro-4-oxohex-2-enedioate <=> 2,5-Dichloro-carboxymethylenebut-2-en-4-olide. 2,5-Dichloro-carboxymethylenebut-2-en-4-olide + H2O <=> 2,5-Dichloro-4-oxohex-2-enedioate (R06835, EC 3.1.1.45). Catalysed by carboxymethylenebutenolidase: GII14_18155.
Succinate <=> Fumarate. Succinate + 2 Ferricytochrome c <=> Fumarate + 2 Ferrocytochrome c (R13137, EC 1.3.2.4). Catalysed by fumarate reductase (cytochrome): GII14_18165.
L-Glutamate <=> L-Glutamine. L-Glutamine + H2O <=> L-Glutamate + Ammonia (R00256, EC 3.5.1.2, 6.3.5.5). Catalysed by glutaminase: glsB (GII14_16120); carbamoyl-phosphate synthase large subunit: carB; carbamoyl-phosphate synthase small subunit: carA.
L-Glutamate <=> D-Glutamate (R00260, EC 5.1.1.3). Catalysed by glutamate racemase: GII14_01225.
2-Oxoglutarate <=> L-Glutamate. 2 L-Glutamate + NADP+ <=> L-Glutamine + 2-Oxoglutarate + NADPH + H+ (R00114, EC 1.4.1.13). Catalysed by glutamate synthase (NADPH) large chain: gltB; glutamate synthase (NADPH) small chain: GII14_06430.
L-Glutamate <=> (S)-1-Pyrroline-5-carboxylate. (S)-1-Pyrroline-5-carboxylate + NAD+ + 2 H2O <=> L-Glutamate + NADH + H+ (R00707, EC 1.2.1.88). Catalysed by RHH-type transcriptional regulator, proline utilization regulon repressor / proline dehydrogenase / delta 1-pyrroline-5-carboxylate dehydrogenase: putA.
2-Oxoglutarate <=> L-Glutamate. L-Glutamate + NAD+ + H2O <=> 2-Oxoglutarate + Ammonia + NADH + H+ (R00243, EC 1.4.1.2). Catalysed by glutamate dehydrogenase: GII14_12160.
(4R)-4-Hydroxy-2-oxoglutarate <=> L-erythro-4-Hydroxyglutamate. L-erythro-4-Hydroxyglutamate + 2-Oxoglutarate <=> (4R)-4-Hydroxy-2-oxoglutarate + L-Glutamate (R05052, EC 2.6.1.1). Catalysed by aspartate aminotransferase: GII14_10665, GII14_11635.
L-erythro-4-Hydroxyglutamate <=> L-1-Pyrroline-3-hydroxy-5-carboxylate. L-1-Pyrroline-3-hydroxy-5-carboxylate + NAD+ + 2 H2O <=> L-erythro-4-Hydroxyglutamate + NADH + H+ (R04444, EC 1.2.1.88). Catalysed by RHH-type transcriptional regulator, proline utilization regulon repressor / proline dehydrogenase / delta 1-pyrroline-5-carboxylate dehydrogenase: putA.
L-erythro-4-Hydroxyglutamate <=> L-1-Pyrroline-3-hydroxy-5-carboxylate. L-1-Pyrroline-3-hydroxy-5-carboxylate + NADP+ + 2 H2O <=> L-erythro-4-Hydroxyglutamate + NADPH + H+ (R04445, EC 1.2.1.88). Catalysed by RHH-type transcriptional regulator, proline utilization regulon repressor / proline dehydrogenase / delta 1-pyrroline-5-carboxylate dehydrogenase: putA.
L-erythro-4-Hydroxyglutamate <=> L-4-Hydroxyglutamate semialdehyde. L-erythro-4-Hydroxyglutamate + NADH + H+ <=> L-4-Hydroxyglutamate semialdehyde + NAD+ + H2O (R05051, EC 1.2.1.88). Catalysed by RHH-type transcriptional regulator, proline utilization regulon repressor / proline dehydrogenase / delta 1-pyrroline-5-carboxylate dehydrogenase: putA.
L-Serine + Glyoxylate <=> Glycine + Hydroxypyruvate. L-Serine + Pyruvate <=> Hydroxypyruvate + L-Alanine (R00585, EC 2.6.1.51). Catalysed by alanine-glyoxylate transaminase / serine-glyoxylate transaminase / serine-pyruvate transaminase: GII14_20090.
Glycine <=> L-2-Amino-3-oxobutanoic acid. Acetyl-CoA + Glycine <=> CoA + L-2-Amino-3-oxobutanoic acid (R00371, EC 2.3.1.29). Catalysed by glycine C-acetyltransferase: GII14_00415.
Glycine <=> L-Threonine. L-Threonine <=> Glycine + Acetaldehyde (R00751, EC 4.1.2.48). Catalysed by threonine aldolase: ltaE (GII14_06835).
L-Threonine <=> L-2-Amino-3-oxobutanoic acid. L-Threonine + NAD+ <=> L-2-Amino-3-oxobutanoic acid + NADH + H+ (R01465, EC 1.1.1.103). Catalysed by threonine 3-dehydrogenase: GII14_00410.
Ammonia <=> Hydroxylamine. Ammonia + NAD+ + H2O <=> Hydroxylamine + NADH + H+ (R00143, EC 1.7.99.1). Catalysed by hydroxylamine reductase: hcp (GII14_06760).
Acetate <=> Acetyl adenylate. ATP + Acetate <=> Diphosphate + Acetyl adenylate (R00316, EC 6.2.1.1). Catalysed by acetyl-CoA synthetase: acs.
Acetyl adenylate <=> Acetyl-CoA. Acetyl adenylate + CoA <=> AMP + Acetyl-CoA (R00236, EC 6.2.1.1). Catalysed by acetyl-CoA synthetase: acs.
Acetaldehyde <=> Acetate. Acetaldehyde + NADP+ + H2O <=> Acetate + NADPH + H+ (R00711, EC 1.2.1.-). Catalysed by aldehyde dehydrogenase: GII14_20685.
Acetyl phosphate <=> Acetate. Acetyl phosphate + H2O <=> Acetate + Orthophosphate (R00317, EC 3.6.1.7). Catalysed by acylphosphatase: GII14_08235.
Pyruvate <=> Acetyl-CoA. Pyruvate + CoA + NAD+ <=> Acetyl-CoA + CO2 + NADH + H+ (R00209, EC 1.2.1.104). Catalysed by pyruvate dehydrogenase E1 component: aceE (GII14_02090); dihydrolipoyl dehydrogenase: lpdA; pyruvate dehydrogenase E2 component (dihydrolipoyllysine-residue acetyltransferase): aceF (GII14_02095).
Pyruvate <=> Acetyl-CoA. Acetyl-CoA + Formate <=> CoA + Pyruvate (R00212, EC 2.3.1.54). Catalysed by formate C-acetyltransferase: pflB (GII14_13625).
Pyruvate <=> (R)-Lactate. (R)-Lactate + Acceptor <=> Pyruvate + Reduced acceptor (R00297, EC 1.1.99.6). Catalysed by D-lactate dehydrogenase: GII14_06990.
Pyruvate <=> (R)-Lactate. (R)-Lactate + NAD+ <=> Pyruvate + NADH + H+ (R00704, EC 1.1.1.28). Catalysed by D-lactate dehydrogenase: GII14_18160.
Pyruvate <=> L-Cysteine. L-Cysteine + H2O <=> Hydrogen sulfide + Pyruvate + Ammonia (R00782, EC 4.4.1.13, 4.4.1.28). Catalysed by cysteine-S-conjugate beta-lyase: GII14_12795; L-cysteine desulfidase: GII14_12995.
L-Cystine <=> Thiocysteine. L-Cystine + H2O <=> Pyruvate + Ammonia + Thiocysteine (R02408, EC 4.4.1.13). Catalysed by cysteine-S-conjugate beta-lyase: GII14_12795.
L-Cysteate <=> 3-Sulfopyruvate. L-Cysteate + 2-Oxoglutarate <=> 3-Sulfopyruvate + L-Glutamate (R02433, EC 2.6.1.1). Catalysed by aspartate aminotransferase: GII14_10665, GII14_11635.
D-Alanine <=> D-Alanyl-D-alanine. ATP + 2 D-Alanine <=> ADP + Orthophosphate + D-Alanyl-D-alanine (R01150, EC 6.3.2.4). Catalysed by D-alanine-D-alanine ligase: GII14_10385.
Pyruvate <=> Mercaptopyruvate. Mercaptopyruvate + Thioredoxin <=> Hydrogen sulfide + Pyruvate + Thioredoxin disulfide (R03105, EC 2.8.1.2). Catalysed by thiosulfate/3-mercaptopyruvate sulfurtransferase: GII14_09170.
3-Sulfinylpyruvate <=> 3-Sulfino-L-alanine. 3-Sulfino-L-alanine + 2-Oxoglutarate <=> 3-Sulfinylpyruvate + L-Glutamate (R02619, EC 2.6.1.1). Catalysed by aspartate aminotransferase: GII14_10665, GII14_11635.
L-Cysteine + [Enzyme]-cysteine <=> [Enzyme]-S-sulfanylcysteine. [Enzyme]-cysteine + L-Cysteine <=> [Enzyme]-S-sulfanylcysteine + L-Alanine (R07460, EC 2.8.1.7). Catalysed by cysteine desulfurase: GII14_14490.
Mercaptopyruvate <=> L-Cysteine. L-Cysteine + 2-Oxoglutarate <=> Mercaptopyruvate + Glutamate (R00896, EC 2.6.1.1). Catalysed by aspartate aminotransferase: GII14_10665, GII14_11635.
Methylglyoxal <=> Hydroxyacetone. Methylglyoxal + NADPH + H+ <=> Hydroxyacetone + NADP+ (R02528, EC 1.1.1.-). Catalysed by NADP-dependent alcohol dehydrogenase: GII14_00850, GII14_06005, GII14_20590.
Phosphoenolpyruvate <=> Pyruvate. Nucleoside triphosphate + Pyruvate <=> NDP + Phosphoenolpyruvate (R02320, EC 2.7.1.40). Catalysed by pyruvate kinase: pyk.
Oxaloacetate <=> L-Aspartate. L-Aspartate + H2O + Oxygen <=> Oxaloacetate + Ammonia + Hydrogen peroxide (R00357, EC 1.4.3.16). Catalysed by L-aspartate oxidase: nadB.
Oxaloacetate <=> Pyruvate. Oxaloacetate + 2 Sodium cation <=> Pyruvate + CO2 + 2 Sodium cation (R12212, EC 7.2.4.2). Catalysed by oxaloacetate decarboxylase (Na+ extruding) subunit alpha: oadA (GII14_07235); carboxybiotin decarboxylase: GII14_07240.
Glyoxylate <=> Glycolate. Glycolate + NAD+ <=> Glyoxylate + NADH + H+ (R00717, EC 1.1.1.29). Catalysed by glycerate dehydrogenase: GII14_16970.
2-Oxoglutarate <=> Succinyl-CoA. 2-Oxoglutarate + CoA + NAD+ <=> Succinyl-CoA + CO2 + NADH + H+ (R08549, EC 1.2.1.105). Catalysed by 2-oxoglutarate dehydrogenase E1 component: sucA; dihydrolipoyl dehydrogenase: lpdA; 2-oxoglutarate dehydrogenase E2 component (dihydrolipoamide succinyltransferase): odhB.
D-Glutamate <=> D-Glutamine. D-Glutamine + H2O <=> D-Glutamate + Ammonia (R01579, EC 3.5.1.2). Catalysed by glutaminase: glsB.
2-Methylprop-2-enoyl-CoA <=> (S)-3-Hydroxyisobutyryl-CoA. 2-Methylprop-2-enoyl-CoA + H2O <=> (S)-3-Hydroxyisobutyryl-CoA (R04224, EC 4.2.1.17). Catalysed by 3-hydroxyacyl-CoA dehydrogenase / enoyl-CoA hydratase / 3-hydroxybutyryl-CoA epimerase: fadJ; 3-hydroxyacyl-CoA dehydrogenase / enoyl-CoA hydratase / 3-hydroxybutyryl-CoA epimerase / enoyl-CoA isomerase: fadB.
(S)-3-Hydroxyisobutyrate <=> (S)-Methylmalonate semialdehyde. (S)-3-Hydroxyisobutyrate + NAD+ <=> (S)-Methylmalonate semialdehyde + NADH + H+ (R05066, EC 1.1.1.31). Catalysed by 3-hydroxyisobutyrate dehydrogenase: mmsB (GII14_09050).
(S)-Methylmalonate semialdehyde <=> Propanoyl-CoA. (S)-Methylmalonate semialdehyde + CoA + NAD+ <=> Propanoyl-CoA + CO2 + NADH + H+ (R00935, EC 1.2.1.27). Catalysed by malonate-semialdehyde dehydrogenase (acetylating) / methylmalonate-semialdehyde dehydrogenase: mmsA.
(S)-Methylmalonate semialdehyde <=> L-3-Aminoisobutanoate. L-Alanine + (S)-Methylmalonate semialdehyde <=> Pyruvate + L-3-Aminoisobutanoate (R04187, EC 2.6.1.18). Catalysed by beta-alanine--pyruvate transaminase: GII14_16585.
(S)-Methylmalonate semialdehyde <=> L-3-Aminoisobutanoate. L-3-Aminoisobutanoate + 2-Oxoglutarate <=> (S)-Methylmalonate semialdehyde + L-Glutamate (R04188, EC 2.6.1.22). Catalysed by 4-aminobutyrate aminotransferase / (S)-3-amino-2-methylpropionate transaminase / 5-aminovalerate transaminase: gabT.
2-Methylpropanoyl-CoA <=> [Dihydrolipoyllysine-residue (2-methylpropanoyl)transferase] S-(2-methylpropanoyl)dihydrolipoyllysine. 2-Methylpropanoyl-CoA + Enzyme N6-(dihydrolipoyl)lysine <=> CoA + [Dihydrolipoyllysine-residue (2-methylpropanoyl)transferase] S-(2-methylpropanoyl)dihydrolipoyllysine (R02662, EC 2.3.1.168). Catalysed by 2-oxoisovalerate dehydrogenase E2 component (dihydrolipoyl transacylase): GII14_11800.
(9Z,12Z,15Z)-Octadecatrienoic acid <=> Phosphatidylcholine. Phosphatidylcholine + H2O <=> 1-Acyl-sn-glycero-3-phosphocholine + (9Z,12Z,15Z)-Octadecatrienoic acid (R07859, EC 3.1.1.4). Catalysed by phospholipase A1/A2: GII14_17235.
(9Z,12Z,15Z)-Octadecatrienoic acid <=> Phosphatidylcholine. Phosphatidylcholine + H2O <=> 2-Acyl-sn-glycero-3-phosphocholine + (9Z,12Z,15Z)-Octadecatrienoic acid (R07860, EC 3.1.1.32). Catalysed by phospholipase A1/A2: GII14_17235.
Phenylpyruvate <=> 2-Hydroxyphenylacetate. Phenylpyruvate + Oxygen <=> 2-Hydroxyphenylacetate + CO2 (R01372, EC 1.13.11.27). Catalysed by 4-hydroxyphenylpyruvate dioxygenase: hppD.
L-Phenylalanine <=> N-Acetyl-L-phenylalanine. Acetyl-CoA + L-Phenylalanine <=> CoA + N-Acetyl-L-phenylalanine (R00693, EC 2.3.1.53). Catalysed by L-phenylalanine/L-methionine N-acetyltransferase: GII14_16915.
L-Phenylalanine <=> 2-Phenylacetamide. L-Phenylalanine + Oxygen <=> 2-Phenylacetamide + CO2 (R00698, EC 1.11.1.21). Catalysed by catalase-peroxidase: katG (GII14_08520).
L-Phenylalanine <=> L-Tyrosine. Tetrahydrobiopterin + L-Phenylalanine + Oxygen <=> Dihydrobiopterin + L-Tyrosine + H2O (R01795, EC 1.14.16.1). Catalysed by phenylalanine-4-hydroxylase: GII14_14815.
4-Coumaryl alcohol <=> p-Hydroxyphenyl lignin (R04007, EC 1.11.1.21). Catalysed by catalase-peroxidase: katG.
Coniferyl alcohol <=> Guaiacyl lignin (R02596, EC 1.11.1.21). Catalysed by catalase-peroxidase: katG.
Sinapyl alcohol <=> Syringyl lignin (R03919, EC 1.11.1.21). Catalysed by catalase-peroxidase: katG.
Itaconate <=> Itaconyl-CoA. ATP + Itaconate + CoA <=> ADP + Orthophosphate + Itaconyl-CoA (R02404, EC 6.2.1.5). Catalysed by succinyl-CoA synthetase alpha subunit: sucD; succinyl-CoA synthetase beta subunit: sucC.
GTP <=> GMP. GTP + H2O <=> GMP + Diphosphate (R00426, EC 3.6.1.9). Catalysed by nucleoside triphosphate diphosphatase: mazG.
GTP <=> Guanosine 3'-diphosphate 5'-triphosphate. ATP + GTP <=> AMP + Guanosine 3'-diphosphate 5'-triphosphate (R00429, EC 2.7.6.5). Catalysed by GTP pyrophosphokinase: relA (GII14_15190); GTP diphosphokinase / guanosine-3',5'-bis(diphosphate) 3'-diphosphatase: spoT (GII14_20310).
Guanosine 3'-diphosphate 5'-triphosphate <=> Guanosine 3',5'-bis(diphosphate). Guanosine 3'-diphosphate 5'-triphosphate + H2O <=> Guanosine 3',5'-bis(diphosphate) + Orthophosphate (R03409, EC 3.6.1.11, 3.6.1.40). Catalysed by exopolyphosphatase / guanosine-5'-triphosphate,3'-diphosphate pyrophosphatase: ppx (GII14_10010), GII14_19520.
Guanosine 3',5'-bis(diphosphate) <=> GDP. Guanosine 3',5'-bis(diphosphate) + H2O <=> GDP + Diphosphate (R00336, EC 3.1.7.2). Catalysed by GTP diphosphokinase / guanosine-3',5'-bis(diphosphate) 3'-diphosphatase: spoT.
GDP <=> GTP. GTP + Pyruvate <=> GDP + Phosphoenolpyruvate (R00430, EC 2.7.1.40). Catalysed by pyruvate kinase: pyk.
GTP <=> 3',5'-Cyclic GMP. GTP <=> 3',5'-Cyclic GMP + Diphosphate (R00434, EC 4.6.1.1). Catalysed by adenylate cyclase: GII14_06545; adenylate cyclase, class 1: GII14_19645; adenylate cyclase, class 2: cyaB (GII14_16965).
GMP <=> Guanosine. ATP + Guanosine <=> ADP + GMP (R01228, EC 2.7.1.73). Catalysed by inosine kinase: GII14_14340.
Guanine <=> GMP. GMP + Diphosphate <=> Guanine + 5-Phospho-alpha-D-ribose 1-diphosphate (R01229, EC 2.4.2.8). Catalysed by hypoxanthine phosphoribosyltransferase: hpt (GII14_17355).
Xanthine <=> Xanthosine 5'-phosphate. Xanthosine 5'-phosphate + Diphosphate <=> Xanthine + 5-Phospho-alpha-D-ribose 1-diphosphate (R02142, EC 2.4.2.8). Catalysed by hypoxanthine phosphoribosyltransferase: hpt.
Xanthosine 5'-phosphate <=> Xanthosine. Xanthosine 5'-phosphate + H2O <=> Xanthosine + Orthophosphate (R02719, EC 3.1.3.5). Catalysed by 5'-nucleotidase: GII14_08400; 5'-nucleotidase: GII14_12630; 5'/3'-nucleotidase: surE; 5'-nucleotidase / UDP-sugar diphosphatase: ushA.
Xanthosine <=> Xanthine. Xanthosine + Orthophosphate <=> Xanthine + alpha-D-Ribose 1-phosphate (R02297, EC 2.4.2.1). Catalysed by purine-nucleoside phosphorylase: deoD.
dGTP <=> dGMP. dGTP + H2O <=> dGMP + Diphosphate (R01855, EC 3.6.1.-). Catalysed by XTP/dITP diphosphohydrolase: rdgB (GII14_16095).
dGTP <=> Deoxyguanosine. dGTP + H2O <=> Deoxyguanosine + Triphosphate (R01856, EC 3.1.5.1). Catalysed by dGTPase: dgt (GII14_11060), GII14_11220.
Deoxyguanosine <=> dGMP. dGMP + H2O <=> Deoxyguanosine + Orthophosphate (R01968, EC 3.1.3.5, 3.1.3.89). Catalysed by 5'-nucleotidase: GII14_08400; 5'-nucleotidase: GII14_12630; 5'/3'-nucleotidase: surE; 5'-deoxynucleotidase: GII14_11065; 5'-nucleotidase / UDP-sugar diphosphatase: ushA.
Deoxyguanosine <=> Guanine. Deoxyguanosine + Orthophosphate <=> Guanine + 2-Deoxy-D-ribose 1-phosphate (R01969, EC 2.4.2.1). Catalysed by purine-nucleoside phosphorylase: deoD.
GTP <=> dGTP. GTP + Formate <=> dGTP + CO2 + H2O (R11633, EC 1.1.98.6). Catalysed by ribonucleoside-triphosphate reductase (formate): nrdD (GII14_09245).
Dihydrofolate <=> Folate. Dihydrofolate + NAD+ <=> Folate + NADH + H+ (R02235, EC 1.5.1.3). Catalysed by dihydrofolate reductase: folA.
Folate <=> Tetrahydrofolate. Tetrahydrofolate + 2 NAD+ <=> Folate + 2 NADH + 2 H+ (R00937, EC 1.5.1.3). Catalysed by dihydrofolate reductase: folA.
Tetrahydrofolate <=> 10-Formyltetrahydrofolate. 10-Formyltetrahydrofolate + H2O <=> Formate + Tetrahydrofolate (R00944, EC 3.5.1.10). Catalysed by formyltetrahydrofolate deformylase: purU (GII14_15480).
Folinic acid <=> 5,10-Methenyltetrahydrofolate. ATP + Folinic acid + H+ <=> ADP + Orthophosphate + 5,10-Methenyltetrahydrofolate (R02301, EC 6.3.3.2). Catalysed by 5-formyltetrahydrofolate cyclo-ligase: GII14_03995.
Tetrahydrofolate <=> 10-Formyltetrahydrofolate. L-Methionyl-tRNA + 10-Formyltetrahydrofolate <=> Tetrahydrofolate + N-Formylmethionyl-tRNA (R03940, EC 2.1.2.9). Catalysed by methionyl-tRNA formyltransferase: GII14_00120.
Tetrahydrofolate <=> 5,10-Methenyltetrahydrofolate. 5'-Phosphoribosylglycinamide + 5,10-Methenyltetrahydrofolate + H2O <=> 5'-Phosphoribosyl-N-formylglycinamide + Tetrahydrofolate (R04326, EC 2.1.2.2). Catalysed by phosphoribosylglycinamide formyltransferase 1: purN.
Folate <=> Tetrahydrofolate. Tetrahydrofolate + 2 NADP+ <=> Folate + 2 NADPH + 2 H+ (R00940, EC 1.5.1.3). Catalysed by dihydrofolate reductase: folA.
Dihydrofolate <=> Folate. Dihydrofolate + NADP+ <=> Folate + NADPH + H+ (R02236, EC 1.5.1.3). Catalysed by dihydrofolate reductase: folA.
L-Methionine <=> Methanethiol. O-Acetyl-L-homoserine + Methanethiol <=> L-Methionine + Acetate (R00651, EC 2.5.1.49). Catalysed by O-acetylhomoserine (thiol)-lyase: GII14_17375.
Hydrogen sulfide <=> Thiosulfate. Thiosulfate + Menaquinol <=> Sulfite + Hydrogen sulfide + Menaquinone (R10149, EC 1.8.5.5). Catalysed by thiosulfate reductase / polysulfide reductase chain A: phsA (GII14_02270).
Thiosulfate <=> Sulfite. Thiosulfate + Cyanide ion <=> Sulfite + Thiocyanate (R01931, EC 2.8.1.1). Catalysed by thiosulfate/3-mercaptopyruvate sulfurtransferase: GII14_09170; thiosulfate sulfurtransferase: glpE (GII14_00405); thiosulfate sulfurtransferase: GII14_09285, GII14_20465.
P1,P4-Bis(5'-adenosyl)tetraphosphate <=> ADP. P1,P4-Bis(5'-adenosyl)tetraphosphate + H2O <=> 2 ADP (R00125, EC 3.6.1.41). Catalysed by bis(5'-nucleosyl)-tetraphosphatase (symmetrical): GII14_17020.
AMP <=> Adenine. AMP + H2O <=> Adenine + D-Ribose 5-phosphate (R00182, EC 3.2.2.4). Catalysed by pyrimidine/purine-5'-nucleotide nucleosidase: GII14_07125.
Adenosine <=> Adenine. Adenosine + Orthophosphate <=> Adenine + alpha-D-Ribose 1-phosphate (R01561, EC 2.4.2.1). Catalysed by purine-nucleoside phosphorylase: deoD; purine-nucleoside/S-methyl-5'-thioadenosine phosphorylase / adenosine deaminase: pgeF.
AMP <=> Adenine. AMP + Diphosphate <=> Adenine + 5-Phospho-alpha-D-ribose 1-diphosphate (R00190, EC 2.4.2.7). Catalysed by adenine phosphoribosyltransferase: GII14_14390.
ATP <=> AMP. ATP + H2O <=> AMP + Diphosphate (R00087, EC 3.6.1.9). Catalysed by nucleoside triphosphate diphosphatase: mazG.
ATP <=> 3',5'-Cyclic AMP. ATP <=> 3',5'-Cyclic AMP + Diphosphate (R00089, EC 4.6.1.1). Catalysed by adenylate cyclase: GII14_06545; adenylate cyclase, class 1: GII14_19645; adenylate cyclase, class 2: cyaB.
3',5'-Cyclic AMP <=> AMP. 3',5'-Cyclic AMP + H2O <=> AMP (R00191, EC 3.1.4.53). Catalysed by 3',5'-cyclic-AMP phosphodiesterase: cpdA (GII14_03385).
dATP <=> dADP. dATP + Pyruvate <=> dADP + Phosphoenolpyruvate (R01138, EC 2.7.1.40). Catalysed by pyruvate kinase: pyk.
dADP <=> dAMP. ATP + dAMP <=> ADP + dADP (R01547, EC 2.7.4.3). Catalysed by adenylate kinase: GII14_14350.
dAMP <=> Deoxyadenosine. dAMP + H2O <=> Deoxyadenosine + Orthophosphate (R02088, EC 3.1.3.5, 3.1.3.89). Catalysed by 5'-nucleotidase: GII14_08400; 5'-nucleotidase: GII14_12630; 5'/3'-nucleotidase: surE; 5'-deoxynucleotidase: GII14_11065; 5'-nucleotidase / UDP-sugar diphosphatase: ushA.
Deoxyadenosine <=> Deoxyinosine. Deoxyadenosine + H2O <=> Deoxyinosine + Ammonia (R02556, EC 3.5.4.4). Catalysed by adenosine deaminase: GII14_00355.
Deoxyadenosine <=> Adenine. Deoxyadenosine + Orthophosphate <=> Adenine + 2-Deoxy-D-ribose 1-phosphate (R02557, EC 2.4.2.1). Catalysed by purine-nucleoside phosphorylase: deoD.
ATP <=> dATP. ATP + Formate <=> dATP + CO2 + H2O (R11634, EC 1.1.98.6). Catalysed by ribonucleoside-triphosphate reductase (formate): nrdD.
Dimethyl sulfide <=> Dimethyl sulfoxide. Dimethyl sulfide + Menaquinone + H2O <=> Dimethyl sulfoxide + Menaquinol (R09501, EC 1.8.5.3). Catalysed by anaerobic dimethyl sulfoxide reductase subunit A: GII14_19035; anaerobic dimethyl sulfoxide reductase subunit B: dmsB (GII14_19030).
L-Methionine <=> Methanethiol. L-Methionine + H2O <=> Methanethiol + Ammonia + 2-Oxobutanoate (R00654, EC 4.4.1.11). Catalysed by methionine-gamma-lyase: GII14_14080.
L-Methionine <=> L-Methionine S-oxide. L-Methionine + Thioredoxin disulfide + H2O <=> L-Methionine S-oxide + Thioredoxin (R02025, EC 1.8.4.14). Catalysed by L-methionine (R)-S-oxide reductase: GII14_12205.
Cob(I)yrinate a,c diamide <=> Adenosyl cobyrinate a,c diamide. Cob(I)yrinate a,c diamide + ATP <=> Adenosyl cobyrinate a,c diamide + Triphosphate (R05220, EC 2.5.1.17). Catalysed by cob(I)alamin adenosyltransferase: cobO.
1-(5'-Phosphoribosyl)-5-amino-4-imidazolecarboxamide <=> 5-Amino-4-imidazolecarboxyamide. 1-(5'-Phosphoribosyl)-5-amino-4-imidazolecarboxamide + Diphosphate <=> 5-Amino-4-imidazolecarboxyamide + 5-Phospho-alpha-D-ribose 1-diphosphate (R04378, EC 2.4.2.7). Catalysed by adenine phosphoribosyltransferase: GII14_14390.
IMP <=> Inosine. ATP + Inosine <=> ADP + IMP (R01131, EC 2.7.1.73). Catalysed by inosine kinase: GII14_14340.
Hypoxanthine <=> Deoxyinosine. Deoxyinosine + Orthophosphate <=> Hypoxanthine + 2-Deoxy-D-ribose 1-phosphate (R02748, EC 2.4.2.1). Catalysed by purine-nucleoside phosphorylase: deoD.
IMP <=> Hypoxanthine. IMP + Diphosphate <=> Hypoxanthine + 5-Phospho-alpha-D-ribose 1-diphosphate (R01132, EC 2.4.2.8). Catalysed by hypoxanthine phosphoribosyltransferase: hpt.
Dimethylallyl diphosphate <=> tRNA containing 6-isopentenyladenosine. Dimethylallyl diphosphate + tRNA adenine <=> Diphosphate + tRNA containing 6-isopentenyladenosine (R01122, EC 2.5.1.75). Catalysed by tRNA dimethylallyltransferase: miaA (GII14_03510).
3-Methyl-2-oxobutanoic acid <=> L-Valine. L-Valine + Pyruvate <=> 3-Methyl-2-oxobutanoic acid + L-Alanine (R01215, EC 2.6.1.66). Catalysed by valine--pyruvate aminotransferase: GII14_07075; alanine-synthesizing transaminase: GII14_11070.
3-Methyl-2-oxobutanoic acid <=> L-Valine. L-Valine + H2O + NAD+ <=> 3-Methyl-2-oxobutanoic acid + Ammonia + NADH + H+ (R01434, EC 1.4.1.9). Catalysed by leucine dehydrogenase: GII14_09635.
3-Methyl-2-oxobutanoic acid <=> [Dihydrolipoyllysine-residue (2-methylpropanoyl)transferase] S-(2-methylpropanoyl)dihydrolipoyllysine. 3-Methyl-2-oxobutanoic acid + Enzyme N6-(lipoyl)lysine <=> [Dihydrolipoyllysine-residue (2-methylpropanoyl)transferase] S-(2-methylpropanoyl)dihydrolipoyllysine + CO2 (R01701, EC 1.2.4.4). Catalysed by 2-oxoisovalerate dehydrogenase E1 component subunit alpha: GII14_11810; 2-oxoisovalerate dehydrogenase E1 component subunit beta: GII14_11805.

Name of this pathway: Metabolic pathways - Shewanella chilikensis
KEGG pathway schk01100
